salb_target_model_sco (kaist-sbml/gem): Valine, leucine and isoleucine degradation
Organism: an organism or community that the file does not name
6 reactions and 3 genes.

reaction | equation | compartment | EC | gene rule | PMID
R03869: (S)-Methylmalonate semialdehyde:NAD+ oxidoreductase | Nicotinamide adenine dinucleotide + (S)-Methylmalonate semialdehyde + H2O <-> methylmalonate(2-) + 2 H+ + Nicotinamide adenine dinucleotide - reduced | cytoplasm | - | XNR_RS19840 | -
R03172: (S)-2-methylbutanoyl-CoA:acceptor 2,3-oxidoreductase | A + (S)-2-Methylbutanoyl-CoA <-> a reduced electron acceptor + trans-2-Methylbut-2-enoyl-CoA | cytoplasm | - | XNR_RS28840 | -
R04204: (2S,3S)-3-Hydroxy-2-methylbutanoyl-CoA hydro-liase | trans-2-Methylbut-2-enoyl-CoA + H2O <-> (S)-3-Hydroxy-2-methylbutyryl-CoA | cytoplasm | - | XNR_RS00725 | -
R02661: 2-methylpropanoyl-CoA:(acceptor) 2,3-oxidoreductase | A + Isobutyryl-CoA <-> a reduced electron acceptor + 2-Methylprop-2-enoyl-CoA | cytoplasm | - | XNR_RS28840 | -
R04224: (S)-3-Hydroxyisobutyryl-CoA hydro-lyase | 2-Methylprop-2-enoyl-CoA + H2O <-> (S)-3-Hydroxyisobutyryl-CoA | cytoplasm | - | XNR_RS00725 | -
R04137: 3-hydroxyisovaleryl-CoA hydro-lyase | H2O + 3-Methylbut-2-enoyl-CoA <-> 3-hydroxyisovaleryl-CoA | cytoplasm | - | XNR_RS00725 | -

Genes: XNR_RS19840, XNR_RS00725, XNR_RS28840